acAcidi (celawson87/reverseEcology): Porphyrin and chlorophyll metabolism
Organism: an organism or community that the file does not name
9 reactions and 25 genes.
The model file names no subsystems; reactions are grouped by the subsystem or pathway that their identifiers have in BiGG, VMH, KEGG or MetaCyc, so a group may be only a fragment of its pathway.

reaction | equation | compartment | EC | gene rule | PMID
rxn00029_c: 5-Aminolevulinate hydro-lyase(adding 5-aminolevulinate and | 2 5-Aminolevulinate => 2 H2O + H+ + Porphobilinogen | cytosol | 4.2.1.24 | acAcidi_CDS_4875 or acAcidi_CDS_3325 | -
rxn00060_c: Porphobilinogen ammonia-lyase (polymerizing) | H2O + 4 Porphobilinogen => 4 NH3 + Hydroxymethylbilane | cytosol | 2.5.1.61, 4.3.1.8 | acAcidi_CDS_4877 or acAcidi_CDS_3214 or acAcidi_CDS_3323 | -
rxn03384_c: Uroporphyrinogen I carboxy-lyase | 4 H+ + UroporphyrinogenI <=> 4 CO2 + CoproporphyrinogenI | cytosol | 4.1.1.37 | acAcidi_CDS_5205 or acAcidi_CDS_4368 or acAcidi_CDS_2911 or acAcidi_CDS_4541 | -
rxn01629_c: (S)-4-Amino-5-oxopentanoate 4,5-aminomutase | 5-Aminolevulinate <=> L-Glutamate1-semialdehyde | cytosol | 5.4.3.8 | acAcidi_CDS_4873 or acAcidi_CDS_5089 or acAcidi_CDS_4874 or acAcidi_CDS_3326 | -
rxn06591_c: L-glutamate-semialdehyde: NADP+ | NADPH + H+ + L-Glutamyl-tRNA-Glu <=> NADP + L-Glutamate1-semialdehyde + tRNA-Glu | cytosol | 1.2.1.70 | acAcidi_CDS_3215 or acAcidi_CDS_4878 or acAcidi_CDS_3322 | -
rxn02288_c: Uroporphyrinogen-III carboxy-lyase | 4 H+ + UroporphyrinogenIII <=> 4 CO2 + CoproporphyrinogenIII | cytosol | 4.1.1.37 | acAcidi_CDS_5205 or acAcidi_CDS_4368 or acAcidi_CDS_2911 or acAcidi_CDS_4541 | -
rxn02304_c: Protoporphyrinogen-IX:oxygen oxidoreductase | 3 O2 + 2 ProtoporphyrinogenIX <=> 6 H2O + 2 Protoporphyrin | cytosol | 1.3.3.4 | acAcidi_CDS_5207 or acAcidi_CDS_4539 or acAcidi_CDS_2909 | -
rxn00224_c: Protoporphyrin ferro-lyase | Protoporphyrin + Fe2+ <=> Heme + 2 H+ | cytosol | 4.99.1.1 | acAcidi_CDS_4367 or acAcidi_CDS_5206 or acAcidi_CDS_4540 or acAcidi_CDS_2910 | -
rxn08707_c: Heme O synthase | H2O + Heme + Farnesyldiphosphate <=> PPi + hemeO | cytosol | 2.5.1.- | acAcidi_CDS_3273 or acAcidi_CDS_5402 | -